TBhypo3838_SEED_model (celawson87/reverseEcology): Phenylalanine, tyrosine and tryptophan biosynthesis
Organism: an organism or community that the file does not name
6 reactions and 5 genes.
The model file names no subsystems; reactions are grouped by the subsystem or pathway that their identifiers have in BiGG, VMH, KEGG or MetaCyc, so a group may be only a fragment of its pathway.

1. (1S,2R)-1-C-(indol-3-yl)glycerol 3-phosphate, EC 4.2.1.20
   Indoleglycerol phosphate <-> Glyceraldehyde3-phosphate + indol  (cytosol_0)
   Genes: TBhypo3838_CDS_342 and TBhypo3838_CDS_343

2. L-Serine hydro-lyase (adding indoleglycerol-phosphate), EC 4.2.1.20
   indol + L-Serine -> L-Tryptophan + H2O  (cytosol_0)
   Genes: TBhypo3838_CDS_342 and TBhypo3838_CDS_343

3. Prephenate hydro-lyase (decarboxylating), EC 4.2.1.91
   Prephenate + H+ -> H2O + CO2 + Phenylpyruvate  (cytosol_0)
   Genes: TBhypo3838_CDS_381

4. Chorismate pyruvate-lyase (amino-accepting), EC 4.1.3.27
   NH3 + Chorismate -> H+ + Pyruvate + H2O + Anthranilate  (cytosol_0)
   Genes: TBhypo3838_CDS_384 and unknown gene

5. Phosphoenolpyruvate:3-phosphoshikimate, EC 2.5.1.19
   3-phosphoshikimate + Phosphoenolpyruvate <-> 5-O--1-Carboxyvinyl-3-phosphoshikimate + H+ + Phosphate  (cytosol_0)
   Genes: TBhypo3838_CDS_130

6. Chorismate pyruvate-lyase (amino-accepting), EC 4.1.3.27
   L-Glutamine + Chorismate -> H+ + Pyruvate + L-Glutamate + Anthranilate  (cytosol_0)
   Genes: TBhypo3838_CDS_384 and unknown gene